AGORA2 Escherichia coli H397: CoA synthesis
Organism: Escherichia coli H397
13 reactions and 11 genes.

1. ATP:Pantothenate 4-Phosphotransferase (r0578), EC 2.7.1.33
   ATP + pantetheine ⇌ ADP + H+ + Pantetheine 4-phosphate  (cytosol)
   Genes: 656398.3.5098_7.peg
   MetaNetX MNXR5843

2. Phosphopantetheine Adenylyltransferase (Ec 2.7.7.3) (PTPAT)
   ATP + H+ + Pantetheine 4-phosphate → Dephospho-CoA + Diphosphate  (cytosol)
   Genes: 656398.3.4479_15.peg
   MetaNetX MNXR4514

3. Dephospho Coenzyme A Kinase (DPCOAK), EC 2.7.1.24
   ATP + Dephospho-CoA → ADP + CoA + H+  (cytosol)
   Genes: 656398.3.2661_12.peg
   Rhea 18248; KEGG R00130; MetaNetX MNXR97762

4. 2 dehydropantoate formaldehyde lyase 3 methyl 2 oxobutanoate forming (2DHPL)
   2-Dehydropantoate ⇌ 3-methyl-2-oxobutanoate + formaldehyde  (cytosol)
   Genes: ESPG_RS00580
   MetaNetX MNXR7147

5. 3-methyl-2-oxobutanoate hydroxymethyltransferase (MOHMT), EC 2.1.2.11
   3-methyl-2-oxobutanoate + H2O + 5,10-Methylenetetrahydrofolate → 2-Dehydropantoate + 5,6,7,8-Tetrahydrofolate  (cytosol)
   Genes: 656398.3.2607.peg
   MetaNetX MNXR3626

6. 2-dehydropantoate 2-reductase (DPR), EC 1.1.1.169
   2-Dehydropantoate + H+ + NADPH → NADP+ + (R)-Pantoate  (cytosol)
   Genes: 656398.3.1652.peg

7. pantothenate synthase (PANTS), EC 6.3.2.1
   beta-alanine + ATP + (R)-Pantoate → AMP + H+ + (R)-Pantothenate + Diphosphate  (cytosol)
   Genes: 656398.3.2608.peg
   MetaNetX MNXR4088

8. Pantothenate Kinase (PNTK), EC 2.7.1.33
   ATP + (R)-Pantothenate → D-4-Phosphopantothenate + ADP + H+  (cytosol)
   Genes: 656398.3.5098_7.peg
   Rhea 16376; KEGG R03018; MetaNetX MNXR103050

9. Phosphopantothenate-Cysteine Ligase (PPNCL3), EC 6.3.2.-, 6.3.2.5
   D-4-Phosphopantothenate + ATP + L-cysteine → N-((R)-4-Phosphopantothenoyl)-L-cysteine + AMP + H+ + Diphosphate  (cytosol)
   Genes: ESPG_RS03335
   Rhea 25159; KEGG R04230; MetaNetX MNXR103120

10. Phosphopantothenoylcysteine Decarboxylase (PPCDC), EC 4.1.1.36
   N-((R)-4-Phosphopantothenoyl)-L-cysteine + H+ → CO2 + Pantetheine 4-phosphate  (cytosol)
   Genes: 656398.3.4484.peg
   Rhea 16796; KEGG R03269; MetaNetX MNXR103098

11. (R)-4-Phosphopantothenate:L-Cysteine Ligase Ec:6.3.2.5 (r0671)
   D-4-Phosphopantothenate + CTP + L-cysteine → N-((R)-4-Phosphopantothenoyl)-L-cysteine + CMP + H+ + Diphosphate  (cytosol)
   Genes: 656398.3.4484.peg
   MetaNetX MNXR4400

12. acyl-carrier protein synthase (ACPS1), EC 2.7.8.7
   apoprotein + CoA → acyl carrier protein + H+ + adenosine 3,5-bismonophosphate(4-)  (cytosol)
   Genes: ESPG_RS24410
   MetaNetX MNXR81542

13. [acyl-carrier-protein] phosphodiesterase (ACPpds), EC 3.1.4.14
   acyl carrier protein + H2O → apoprotein + H+ + Pantetheine 4-phosphate  (cytosol)
   Genes: ESPG_RS16780
   MetaNetX MNXR81549

Genes: ESPG_RS00580, ESPG_RS24410, ESPG_RS16780, 656398.3.2661_12.peg, 656398.3.1652.peg, 656398.3.2607.peg, 656398.3.2608.peg, 656398.3.5098_7.peg, 656398.3.4484.peg, ESPG_RS03335, 656398.3.4479_15.peg